Transport, Outer Membrane in Bittarella massiliensis GD6
Subsystem of EMBL GEMs Bittarella massiliensis GD6, a genome-scale metabolic model of Bittarella massiliensis GD6. It holds 4 reactions.
The model file names no subsystems; reactions are grouped by the subsystem or pathway that their identifiers have in BiGG, VMH, KEGG or MetaCyc, so a group may be only a fragment of its pathway.

- 1,4-alpha-D-glucan [extracellular space] → 1,4-alpha-D-glucan [periplasm]. 1,4-alpha-D-glucan transport via diffusion (extracellular to periplasm) irreversible (EC 2.4.1.161), no gene assigned.
- Fe-enterobactin [extracellular space] + H+ [periplasm] → H+ [cytosol] + Fe-enterobactin [periplasm]. Fe-enterobactin transport via ton system (extracellular), no gene assigned.
- Guanine [extracellular space] ⇌ Guanine [periplasm]. Guanine transport via diffusion (extracellular to periplasm), no gene assigned.
- H+ [periplasm] + Salmochelin-S4-Fe-III [extracellular space] → H+ [cytosol] + Salmochelin-S4-Fe-III [periplasm]. Salmochelin S4 Fe III transport via ton system extracellular, no gene assigned.